Galactose metabolism in Enterococcus faecium E2560
Subsystem of AGORA2 Enterococcus faecium E2560, a genome-scale metabolic model of Enterococcus faecium E2560, version 2.01. It holds 10 reactions and 10 genes.

1. 6-phospho-beta-galactosidase (6PGALSZ), EC 3.2.1.85
   H2O + Lactose 6-phosphate <=> 6-Phospho-D-galactose + D-glucose  (cytosol)

2. 6-phospho-beta-galactosidase (6PGALSZ2i), EC 3.2.1.85
   H2O + Lactose 6-phosphate <=> 6-Phospho-D-galactose + beta D-glucose  (cytosol)
   Genes: OM7_RS18900
   MetaNetX MNXR59466

3. galactose-6-phosphate isomerase (GAL6PI), EC 5.3.1.26
   6-Phospho-D-galactose <=> D-Tagatose 6-phosphate  (cytosol)
   MetaNetX MNXR55526

4. b-galactosidase (LACZ), EC 3.2.1.23
   H2O + Lactose => D-Galactose + D-glucose  (cytosol)
   Genes: OM7_RS09550 or OM7_RS20000 or OM7_RS09555
   MetaNetX MNXR93705

5. Galactokinase (GALK), EC 2.7.1.6
   ATP + D-Galactose => ADP + D-galactopyranose 1-phosphate + H+  (cytosol)
   Genes: OM7_RS14780
   MetaNetX MNXR32659

6. Galactose-1-Phosphate Uridylyltransferase (GALT), EC 2.7.7.10, 2.7.7.64
   D-galactopyranose 1-phosphate + H+ + UTP <=> Diphosphate + UDP-D-galactose(2-)  (cytosol)
   Genes: OM7_RS09070
   Rhea 14212; KEGG R00502; MetaNetX MNXR100014

7. UDPglucose 4-Epimerase (UDPG4E), EC 5.1.3.2
   UDPglucose <=> UDP-D-galactose(2-)  (cytosol)
   Genes: OM7_RS16825 or OM7_RS09065
   KEGG R00291; MetaNetX MNXR105057

8. UDPglucose-Hexose-1-Phosphate Uridylyltransferase (UGLT), EC 2.7.7.12
   D-galactopyranose 1-phosphate + UDPglucose <=> D-Glucose 1-phosphate + UDP-D-galactose(2-)  (cytosol)
   KEGG R00955; MetaNetX MNXR105090

9. UTP-Glucose-1-Phosphate Uridylyltransferase (GALU), EC 2.7.7.9
   D-Glucose 1-phosphate + H+ + UTP <=> Diphosphate + UDPglucose  (cytosol)
   Genes: OM7_RS07965 or OM7_RS17530
   MetaNetX MNXR69105

10. Tagatose-bisphosphate aldolase (TGBPA), EC 4.1.2.40
   D-Tagatose 1,6-biphosphate <=> Dihydroxyacetone phosphate + Glyceraldehyde 3-phosphate  (cytosol)
   MetaNetX MNXR51075